# Pentose and glucuronate interconversions - Peribacillus sp. JNUCC41
KEGG pathway perj00040
Organism: Peribacillus sp. JNUCC41 (Prokaryotes > Bacteria > Bacilli > Peribacillus)
Derived from the reference map by orthology, which does not show that the pathway is active here.
Class: Metabolism > Carbohydrate metabolism

## Reactions
- UDP-glucose <=> UDP-glucuronate. UDP-glucose + H2O + 2 NAD+ <=> UDP-glucuronate + 2 NADH + 2 H+ (R00286, EC 1.1.1.22). Catalysed by UDPglucose 6-dehydrogenase: JNUCC41_22375.
- D-Xylulose <=> D-Xylulose 5-phosphate. ATP + D-Xylulose <=> ADP + D-Xylulose 5-phosphate (R01639, EC 2.7.1.17). Catalysed by xylulokinase: xylB (JNUCC41_18050).
- D-Glucose 1-phosphate => UDP-glucose. UTP + D-Glucose 1-phosphate <=> Diphosphate + UDP-glucose (R00289, EC 2.7.7.9). Catalysed by UTP--glucose-1-phosphate uridylyltransferase: galU (JNUCC41_05475), galU (JNUCC41_13490), galU (JNUCC41_22380).
- D-Mannonate <=> 2-Dehydro-3-deoxy-D-gluconate. D-Mannonate <=> 2-Dehydro-3-deoxy-D-gluconate + H2O (R05606, EC 4.2.1.8). Catalysed by mannonate dehydratase: uxuA (JNUCC41_22930).
- D-Tagaturonate => D-Altronate. D-Altronate + NAD+ <=> D-Tagaturonate + NADH + H+ (R02555, EC 1.1.1.58). Catalysed by tagaturonate reductase: JNUCC41_22895.
- D-Altronate => 2-Dehydro-3-deoxy-D-gluconate. D-Altronate <=> 2-Dehydro-3-deoxy-D-gluconate + H2O (R01540, EC 4.2.1.7). Catalysed by altronate hydrolase: JNUCC41_22905; altronate dehydratase small subunit: JNUCC41_03560, JNUCC41_23030; altronate dehydratase large subunit: JNUCC41_03555, JNUCC41_23025.
- D-Xylonate <=> 2-Dehydro-3-deoxy-D-xylonate. D-Xylonate <=> 2-Dehydro-3-deoxy-D-xylonate + H2O (R02429, EC 4.2.1.82). Catalysed by xylonate dehydratase: JNUCC41_18550.
- 2-Dehydro-3-deoxy-D-xylonate <=> Pyruvate. 2-Dehydro-3-deoxy-D-xylonate <=> Pyruvate + Glycolaldehyde (R01782, EC 4.1.2.28). Catalysed by 2-dehydro-3-deoxy-D-pentonate aldolase: JNUCC41_23010.
- 2-Dehydro-3-deoxy-D-xylonate => 2,5-Dioxopentanoate. 2-Dehydro-3-deoxy-D-xylonate <=> 2,5-Dioxopentanoate + H2O (R09186, EC 4.2.1.141). Catalysed by 2-dehydro-3-deoxy-D-arabinonate dehydratase: JNUCC41_18540, JNUCC41_23035.
- 2,5-Dioxopentanoate => 2-Oxoglutarate. 2,5-Dioxopentanoate + NAD+ + H2O <=> 2-Oxoglutarate + NADH + H+ (R11768, EC 1.2.1.-). Catalysed by alpha-ketoglutaric semialdehyde dehydrogenase: JNUCC41_02860, JNUCC41_18535, JNUCC41_23020, JNUCC41_24570.
- D-Xylose <=> D-Xylulose (R01432, EC 5.3.1.5). Catalysed by xylose isomerase: xylA (JNUCC41_18045).
- D-Ribulose 5-phosphate <=> D-Xylulose 5-phosphate (R01529, EC 5.1.3.1). Catalysed by ribulose-phosphate 3-epimerase: JNUCC41_16755.

## Compounds on the reference map, across all species
Pyruvate; 2-Oxoglutarate; UDP-glucose; D-Glucose 1-phosphate; Glycerone phosphate; Glycerol; UDP-glucuronate; D-Xylose; D-Glucuronate; D-Ribulose 5-phosphate; 2-Dehydro-3-deoxy-D-gluconate; D-Arabinose; D-Xylulose 5-phosphate; L-Arabinose; Glycolaldehyde; D-Ribulose; D-Xylulose; L-Xylulose; D-Galacturonate; Xylitol; 2,5-Dioxopentanoate; Pectate; Ribitol; D-Lyxose; D-Xylonate; L-Ribulose; D-Mannonate; L-Arabitol; D-Tagaturonate; 3-Dehydro-L-gulonate; Pectin; CDP-ribitol; L-Gulonate; D-Altronate; D-Fructuronate; D-Ribitol 5-phosphate; L-Ribulose 5-phosphate; L-Lyxose; D-Arabitol; D-Xylonolactone; Digalacturonate; L-Glyceraldehyde; D-Xylono-1,4-lactone; beta-D-Glucuronoside; L-Xylulose 5-phosphate; 2-Dehydro-3-deoxy-D-xylonate; 5-Dehydro-4-deoxy-D-glucuronate; (4S)-4,6-Dihydroxy-2,5-dioxohexanoate; (4R,5S)-4,5,6-Trihydroxy-2,3-dioxohexanoate; D-Glucuronate 1-phosphate; L-Xylonate; L-Lyxonate; 4-(4-Deoxy-alpha-D-gluc-4-enuronosyl)-D-galacturonate; L-Xylulose 1-phosphate; 3-Dehydro-L-gulonate 6-phosphate; L-Galactonate; 2-Dehydro-3-deoxy-L-galactonate; 3,6-Anhydro-alpha-L-galactopyranose; 3,6-Anhydro-L-galactonate; D-Ribulose 1-phosphate; 4-Deoxy-L-threo-hex-4-enopyranuronate

## Related pathways
- Glycolysis / Gluconeogenesis; Citrate cycle (TCA cycle); Pentose phosphate pathway; Galactose metabolism; Ascorbate and aldarate metabolism; Amino sugar and nucleotide sugar metabolism; Glycerolipid metabolism; Inositol phosphate metabolism; Riboflavin metabolism
